A KEGG organism pathway
Organism: Pantoea sp. SO10 (Prokaryotes > Bacteria > Enterobacteria > Pantoea)
Derived from the reference map by orthology, which does not show that the pathway is active here.

Reaction sequence 1
1) Acetyl-CoA <=> Acetyl phosphate. Acetyl-CoA + Orthophosphate <=> CoA + Acetyl phosphate (R00230, EC 2.3.1.8). Catalysed by phosphate acetyltransferase: FCN45_13275.
2) Acetyl phosphate <=> Acetate. ATP + Acetate <=> ADP + Acetyl phosphate (R00315, EC 2.7.2.1). Catalysed by acetate kinase: FCN45_13270.

Further reactions
* Taurine => 5-L-Glutamyl-taurine. (5-L-Glutamyl)-peptide + Taurine <=> Peptide + 5-L-Glutamyl-taurine (R01687, EC 2.3.2.2). Catalysed by gamma-glutamyltranspeptidase / glutathione hydrolase: FCN45_00450, FCN45_01460.
* Taurine => Aminoacetaldehyde + Sulfite. Taurine + 2-Oxoglutarate + Oxygen <=> Sulfite + Aminoacetaldehyde + Succinate + CO2 (R05320, EC 1.14.11.17). Catalysed by taurine dioxygenase: tauD (FCN45_17785).

Name of this pathway: Taurine and hypotaurine metabolism - Pantoea sp. SO10
KEGG pathway pans00430
Class: Metabolism > Metabolism of other amino acids

Modules complete in this genome
* Phosphate acetyltransferase-acetate kinase pathway, acetyl-CoA => acetate (M00579)
